Central Metabolism in an organism or community that the file does not name
Subsystem of YH_bin_32_pep (JianfengLiu1/Biohydrogen_GEMs_iMeta), a genome-scale metabolic model of an organism or community that the file does not name. It holds 4 reactions and 7 genes.
The model file names no subsystems; reactions are grouped by the subsystem or pathway that their identifiers have in BiGG, VMH, KEGG or MetaCyc, so a group may be only a fragment of its pathway.

1. Isobutyryl-CoA mutase (IBTMr), EC 5.4.99.13
   Butanoyl-CoA ⇌ Isobutyryl-CoA  (cytosol)
   Genes: YH_bin_32_GM001537 and YH_bin_32_GM001538
   Rhea 13141, 13142; KEGG R01181; MetaNetX MNXR100777

2. 3-oxoacid CoA-transferase (Succinyl-CoA: acetoacetate) (OCOAT1), EC 2.8.3.5
   Acetoacetate + Succinyl-CoA ⇌ Acetoacetyl-CoA + Succinate  (cytosol)
   Genes: YH_bin_32_GM000581 or YH_bin_32_GM001973 or (YH_bin_32_GM001972 and YH_bin_32_GM001973)
   Rhea 25480, 25481; KEGG R00410; MetaNetX MNXR102148

3. Pyruvate,phosphate dikinase. (PPDK), EC 2.7.9.1
   ATP + Phosphate + Pyruvate → AMP + H+ + Phosphoenolpyruvate + Diphosphate  (cytosol)
   Genes: YH_bin_32_GM001775
   Rhea 10756, 10757; KEGG R00206; MetaNetX MNXR103107

4. Vinylacetyl-CoA Delta-isomerase (VACOAI), EC 5.3.3.3
   Vinylacetyl-CoA ⇌ Crotonoyl-CoA  (cytosol)
   Genes: YH_bin_32_GM001971
   Rhea 10572, 10573; KEGG R03031; MetaNetX MNXR105181

Genes: YH_bin_32_GM001537, YH_bin_32_GM001538, YH_bin_32_GM000581, YH_bin_32_GM001973, YH_bin_32_GM001972, YH_bin_32_GM001775, YH_bin_32_GM001971